1260223.3 (emmamglass/Bacterial_Pathogens_GENRE_Database): genome-scale metabolic model of Chlamydia trachomatis IU888
File 1260223.3.sbml in the GitHub repository emmamglass/Bacterial_Pathogens_GENRE_Database.

The model has 719 reactions, 780 metabolites and 337 genes. Metabolites by compartment: cytosol 736, extracellular 44.
The model file names no subsystems; reactions are grouped by the subsystem or pathway that their identifiers have in BiGG, VMH, KEGG or MetaCyc, so a group may be only a fragment of its pathway.

Subsystems (reactions, genes):
- Reactions with no subsystem: 124, 61
- Purine metabolism: 58, 42
- Exchange and demand reactions: 45, 0
- Pyrimidine metabolism: 43, 36
- Fatty acid biosynthesis: 41, 9
- Transport: 40, 0
- Aminoacyl-tRNA biosynthesis: 21, 23
- Glycolysis / Gluconeogenesis: 18, 15
- Porphyrin and chlorophyll metabolism: 17, 16
- Phenylalanine, tyrosine and tryptophan biosynthesis: 14, 12
- Lipopolysaccharide biosynthesis: 11, 11
- Folate biosynthesis: 11, 5
- Riboflavin metabolism: 10, 7
- One carbon pool by folate: 10, 5
- Terpenoid backbone biosynthesis: 10, 8
- Ubiquinone and other terpenoid-quinone biosynthesis: 10, 6
- Glycerophospholipid metabolism: 10, 15
- Amino sugar and nucleotide sugar metabolism: 9, 7
- Pentose phosphate pathway: 9, 9
- Glycine, serine and threonine metabolism: 8, 10
- Valine, leucine and isoleucine degradation: 8, 3
- Nicotinate and nicotinamide metabolism: 8, 4
- Citrate cycle (TCA cycle): 7, 12
- Cysteine and methionine metabolism: 7, 4
- Fructose and mannose metabolism: 6, 7
- Lysine biosynthesis: 6, 6
- Peptidoglycan biosynthesis: 6, 7
- Selenocompound metabolism: 6, 11
- Histidine metabolism: 6, 1
- Fatty acid elongation: 6, 1
- Steroid biosynthesis: 6, 0
- Arginine and proline metabolism: 5, 5
- Alanine, aspartate and glutamate metabolism: 5, 3
- Starch and sucrose metabolism: 5, 5
- Phenylalanine metabolism: 4, 4
- Aminobenzoate degradation: 4, 6
- Thiamine metabolism: 4, 3
- Vitamin B6 metabolism: 4, 1
- Lipoic acid metabolism: 4, 3
- Galactose metabolism: 4, 1
- Chlorocyclohexane and chlorobenzene degradation: 4, 1
- Pantothenate and CoA biosynthesis: 3, 3
- Biotin metabolism: 3, 3
- Monoterpenoid biosynthesis: 3, 1
- Pyruvate metabolism: 3, 4
- Glycerolipid metabolism: 3, 5
- Methane metabolism: 3, 3
- Chloroalkane and chloroalkene degradation: 3, 1
- Tryptophan metabolism: 2, 4
- Drug metabolism - other enzymes: 2, 2
- D-Glutamine and D-glutamate metabolism: 2, 2
- Glutathione metabolism: 2, 2
- Fatty Acid Degradation: 2, 3
- Sulfur metabolism: 2, 2
- Phenylpropanoid biosynthesis: 2, 1
- Lysine degradation: 2, 3
- Carbon fixation in photosynthetic organisms: 2, 2
- Toluene degradation: 2, 1
- archaetidylserine and archaetidylethanolamine biosynthesis: 2, 0
- Novobiocin biosynthesis: 2, 0
- yersiniabactin biosynthesis: 2, 0
- capsaicin biosynthesis: 2, 0
- Styrene degradation: 1, 2
- Valine, leucine and isoleucine biosynthesis: 1, 1
- superpathway of (Kdo)2-lipid A biosynthesis: 1, 1
- cyanate degradation: 1, 1
- C5-Branched dibasic acid metabolism: 1, 2
- Pentose and glucuronate interconversions: 1, 1
- Limonene and pinene degradation: 1, 1
- pyruvate fermentation to acetate and lactate I: 1, 4
- Glyoxylate and dicarboxylate metabolism: 1, 2
- superpathway of cytosolic glycolysis (plants), pyruvate dehydrogenase and TCA cycle: 1, 4
- molybdenum cofactor biosynthesis: 1, 1
- Ether lipid metabolism: 1, 2
- Kdo transfer to lipid IVA III (Chlamydia): 1, 1
- Zeatin biosynthesis: 1, 1
- Biosynthesis of unsaturated fatty acids: 1, 1
- Sphingolipid metabolism: 1, 1
- Steroid hormone biosynthesis: 1, 1
- glycerol degradation V: 1, 1
- Benzoate degradation: 1, 1
- Biosynthesis of ansamycins: 1, 1
- nitrogen fixation I (ferredoxin): 1, 0
- L-tyrosine degradation III: 1, 0
- hydrogen production I: 1, 0
- hydrogen sulfide biosynthesis II (mammalian): 1, 0
- L-phenylalanine degradation III: 1, 0
- reductive acetyl coenzyme A pathway I (homoacetogenic bacteria): 1, 0
- S-methyl-5-thio-alpha-D-ribose 1-phosphate degradation I: 1, 0
- hydrogen sulfide biosynthesis I: 1, 0
- holomycin biosynthesis: 1, 0
- L-methionine biosynthesis IV (archaea): 1, 0
- Inositol phosphate metabolism: 1, 0
- phytosterol biosynthesis (plants): 1, 0
- L-methionine biosynthesis I: 1, 0
- superpathway of coenzyme A biosynthesis III (mammals): 1, 0
- superpathway of fatty acid biosynthesis II (plant): 1, 0
- iron reduction and absorption: 1, 0

Biomass reaction Biomass Reaction: 0.4 Protein biosynthesis + 0.15 RNA transcription + 0.05 DNA replication + 0.05 Lipid + 0.2 Cofactor Pool + 20 H2O + 20 ATP => Biomass + 20 ADP + 20 Phosphate